Transport, envelope in Yarrowia lipolytica CLIB122
Subsystem of paralleltestYl (jdtibochab/sensitivityAnalysis), a genome-scale metabolic model of Yarrowia lipolytica CLIB122. It holds 21 reactions.

1. (1-3)-beta-D-glucan transport
   1 3 beta D Glucan [o] <-> 1 3 beta D Glucan [cytosol]

2. choline transport
   Choline [o] <-> Choline [cytosol]

3. ergosterol transport
   Ergosterol [cytosol] <-> Ergosterol [o]

4. zymosterol transport
   Zymosterol [o] <-> Zymosterol [cytosol]

5. ATP transport, cytoplasm-cell envelope
   ATP [cytosol] <-> ATP [o]

6. ADP transport, cytoplasm-cell envelope
   ADP [cytosol] <-> ADP [o]

7. H+ transport, cytoplasm-cell envelope
   H+ [cytosol] <-> H+ [o]

8. H2O transport, cytoplasm-cell envelope
   H2O [cytosol] <-> H2O [o]

9. phosphate transport, cytoplasm-cell envelope
   Phosphate [cytosol] <-> Phosphate [o]

10. sn-glycero-3-phosphocholine transport, cell envelope-cytoplasm
   Sn-Glycero-3-phosphocholine [o] <-> Sn-Glycero-3-phosphocholine [cytosol]

11. 1-(sn-glycero-3-phospho)-1D-myo-inositol transport, cell envelope-cytoplasm
   Sn-Glycero-3-phospho-1-inositol [o] <-> Sn-Glycero-3-phospho-1-inositol [cytosol]

12. palmitate transport, cell envelope-cytoplasm
   Hexadecanoate (n-C16:0) [o] <-> Hexadecanoate (n-C16:0) [cytosol]

13. palmitoleate transport, cell envelope-cytoplasm
   Hexadecenoate (n-C16:1) [o] <-> Hexadecenoate (n-C16:1) [cytosol]

14. stearate transport, cell envelope-cytoplasm
   Octadecanoate (n-C18:0) [o] <-> Octadecanoate (n-C18:0) [cytosol]

15. oleate transport, cell envelope-cytoplasm
   Octadecenoate (n-C18:1) [o] <-> Octadecenoate (n-C18:1) [cytosol]

16. icosanoyl-CoA transport, cell envelope-cytoplasm
   Arachidoyl-CoA [o] <-> Arachidoyl-CoA [cytosol]

17. docosanoyl-CoA transport, cell envelope-cytoplasm
   docosanoyl-CoA [o] <-> docosanoyl-CoA [cytosol]

18. tetracosanoyl-CoA transport, cell envelope-cytoplasm
   Lgnccoa c [o] <-> Lgnccoa c [cytosol]

19. hexacosanoyl-CoA transport, cell envelope-cytoplasm
   Hexacosanoyl CoA n C260CoA [o] <-> Hexacosanoyl CoA n C260CoA [cytosol]

20. 1-phosphatidyl-1D-myo-inositol 4,5-bisphosphate transport, cell envelope-cytoplasm
   1-phosphatidyl-1D-myo-inositol 4,5-bisphosphate_ActiveX VT [o] <-> 1-phosphatidyl-1D-myo-inositol 4,5-bisphosphate_ActiveX VT [cytosol]

21. 1-phosphatidyl-1D-myo-inositol 4-phosphate transport, cell envelope-cytoplasm
   1-Phosphatidyl-1D-myo-inositol 4-phosphate [o] <-> 1-Phosphatidyl-1D-myo-inositol 4-phosphate [cytosol]